EcuniculiEC2 (maureencarey/paradigm): Glycerolipid metabolism
Organism: an organism or community that the file does not name
100 reactions and 6 genes.
The model file names no subsystems; reactions are grouped by the subsystem or pathway that their identifiers have in BiGG, VMH, KEGG or MetaCyc, so a group may be only a fragment of its pathway.

1. Alcohol dehydrogenase  glycerol  NADP (ALCD19y), EC 1.1.1.2, 1.1.1.372, 1.1.1.72, 1.1.1.21
   D-Glyceraldehyde + H+ + NADPH -> Glycerol + NADP+  (cytoplasm)
   Genes: AEWQ_010780-t26_1-p1

2. Glycerol dehydrogenase  NADP dependent (GLYCDy), EC 1.1.1.156
   Glycerol + NADP+ -> Dihydroxyacetone + H+ + NADPH  (cytoplasm)
   Genes: AEWQ_010780-t26_1-p1

3. Glycerol-3-phosphate: acyl-coa acyltransferase (16:0) (G3PAT160_1), EC 2.3.1.15
   Glycerol 3-phosphate + Palmitoyl-CoA (n-C16:0CoA) -> 1-hexadecanoyl-sn-glycerol 3-phosphate + CoA  (cytoplasm)
   Genes: AEWQ_100210-t26_1-p1

4. Acyl-CoA: diacylglycerol acyltransferase (18:0) (ACOADAGAT16018111Z180)
   1,2-Diacyl-sn-glycerol (1-hexadecanoyl,2-(11Z)-octadecenoyl, 16:0/18:1(11Z)) + Octadecanoyl-coa -> CoA + Triacylglycerol (16:0/18:1(11Z)/18:0)  (cytoplasm)
   Genes: AEWQ_100200-t26_1-p1

5. Triacylglycerol acylhydrolase (16:0/18:1(11Z)/18:0) (TAGAH16018111Z180)
   H2O + Triacylglycerol (16:0/18:1(11Z)/18:0) -> 1,2-Diacyl-sn-glycerol (1-hexadecanoyl,2-(11Z)-octadecenoyl, 16:0/18:1(11Z)) + H+ + Octadecanoate (n-C18:0)  (cytoplasm)
   Genes: AEWQ_040230-t26_1-p1

6. Acyl-CoA: diacylglycerol acyltransferase (18:1(11Z)) (ACOADAGAT16018111Z18111Z)
   1,2-Diacyl-sn-glycerol (1-hexadecanoyl,2-(11Z)-octadecenoyl, 16:0/18:1(11Z)) + (11Z)-octadecenoyl-coa -> CoA + Triacylglycerol (16:0/18:1(11Z)/18:1(11Z))  (cytoplasm)
   Genes: AEWQ_100200-t26_1-p1

7. Triacylglycerol acylhydrolase (16:0/18:1(11Z)/18:1(11Z)) (TAGAH16018111Z18111Z)
   H2O + Triacylglycerol (16:0/18:1(11Z)/18:1(11Z)) -> 1,2-Diacyl-sn-glycerol (1-hexadecanoyl,2-(11Z)-octadecenoyl, 16:0/18:1(11Z)) + H+ + Octadecenoate (n-C18:1)  (cytoplasm)
   Genes: AEWQ_040230-t26_1-p1

8. Acyl-CoA: diacylglycerol acyltransferase (18:1(9Z)) (ACOADAGAT16018111Z1819Z)
   1,2-Diacyl-sn-glycerol (1-hexadecanoyl,2-(11Z)-octadecenoyl, 16:0/18:1(11Z)) + (9Z)-octadecenoyl-coa -> CoA + Triacylglycerol (16:0/18:1(11Z)/18:1(9Z))  (cytoplasm)
   Genes: AEWQ_100200-t26_1-p1

9. Triacylglycerol acylhydrolase (16:0/18:1(11Z)/18:1(9Z)) (TAGAH16018111Z1819Z)
   H2O + Triacylglycerol (16:0/18:1(11Z)/18:1(9Z)) -> 1,2-Diacyl-sn-glycerol (1-hexadecanoyl,2-(11Z)-octadecenoyl, 16:0/18:1(11Z)) + H+ + Octadecenoate (18:1(9Z))  (cytoplasm)
   Genes: AEWQ_040230-t26_1-p1

10. Acyl-CoA: diacylglycerol acyltransferase (18:3(5Z,9Z,12Z)) (ACOADAGAT16018111Z1835Z9Z12Z)
   1,2-Diacyl-sn-glycerol (1-hexadecanoyl,2-(11Z)-octadecenoyl, 16:0/18:1(11Z)) + Pinolenyl-coa -> CoA + Triacylglycerol (16:0/18:1(11Z)/18:3(5Z,9Z,12Z))  (cytoplasm)
   Genes: AEWQ_100200-t26_1-p1

11. Triacylglycerol acylhydrolase (16:0/18:1(11Z)/18:3(5Z,9Z,12Z)) (TAGAH16018111Z1835Z9Z12Z)
   H2O + Triacylglycerol (16:0/18:1(11Z)/18:3(5Z,9Z,12Z)) -> 1,2-Diacyl-sn-glycerol (1-hexadecanoyl,2-(11Z)-octadecenoyl, 16:0/18:1(11Z)) + H+ + Pinolenic acid (18:3(5Z,9Z,12Z))  (cytoplasm)
   Genes: AEWQ_040230-t26_1-p1

12. 1,2-diacyl-sn-glycerol acylhydrolase (16:0/18:1(11Z)) (DAGAH16018111Z)
   1,2-Diacyl-sn-glycerol (1-hexadecanoyl,2-(11Z)-octadecenoyl, 16:0/18:1(11Z)) + H2O -> H+ + 1-monoacylglycerol (16:0) + Octadecenoate (n-C18:1)  (cytoplasm)
   Genes: AEWQ_040230-t26_1-p1

13. Long-chain acyl-CoA synthetase (18:1(11Z)) (FACOAL18111Z)
   ATP + CoA + Octadecenoate (n-C18:1) -> AMP + (11Z)-octadecenoyl-coa + Diphosphate  (cytoplasm)
   Genes: AEWQ_100810-t26_1-p1 or AEWQ_100830-t26_1-p1

14. Acyl-CoA: diacylglycerol acyltransferase (18:1(11Z)) (ACOADAGAT1801819Z18111Z)
   1,2-Diacyl-sn-glycerol (1-octadecanoyl,2-(9Z)-octadecenoyl, 18:0/18:1(9Z)) + (11Z)-octadecenoyl-coa -> CoA + Triacylglycerol (18:0/18:1(9Z)/18:1(11Z))  (cytoplasm)
   Genes: AEWQ_100200-t26_1-p1

15. Triacylglycerol acylhydrolase (18:0/18:1(9Z)/18:1(11Z)) (TAGAH1801819Z18111Z)
   H2O + Triacylglycerol (18:0/18:1(9Z)/18:1(11Z)) -> 1,2-Diacyl-sn-glycerol (1-octadecanoyl,2-(9Z)-octadecenoyl, 18:0/18:1(9Z)) + H+ + Octadecenoate (n-C18:1)  (cytoplasm)
   Genes: AEWQ_040230-t26_1-p1

16. Acyl-CoA: diacylglycerol acyltransferase (18:4(5Z,9Z,12Z,15Z)) (ACOADAGAT1801819Z1845Z9Z12Z15Z)
   1,2-Diacyl-sn-glycerol (1-octadecanoyl,2-(9Z)-octadecenoyl, 18:0/18:1(9Z)) + Coniferonyl-coa -> CoA + Triacylglycerol (18:0/18:1(9Z)/18:4(5Z,9Z,12Z,15Z))  (cytoplasm)
   Genes: AEWQ_100200-t26_1-p1

17. Triacylglycerol acylhydrolase (18:0/18:1(9Z)/18:4(5Z,9Z,12Z,15Z)) (TAGAH1801819Z1845Z9Z12Z15Z)
   H2O + Triacylglycerol (18:0/18:1(9Z)/18:4(5Z,9Z,12Z,15Z)) -> 1,2-Diacyl-sn-glycerol (1-octadecanoyl,2-(9Z)-octadecenoyl, 18:0/18:1(9Z)) + Coniferonic acid (18:4(5Z,9Z,12Z,15Z))  (cytoplasm)
   Genes: AEWQ_040230-t26_1-p1

18. 1,2-diacyl-sn-glycerol acylhydrolase (18:0/18:1(9Z)) (DAGAH1801819Z)
   1,2-Diacyl-sn-glycerol (1-octadecanoyl,2-(9Z)-octadecenoyl, 18:0/18:1(9Z)) + H2O -> H+ + 1-monoacylglycerol (18:0) + Octadecenoate (18:1(9Z))  (cytoplasm)
   Genes: AEWQ_040230-t26_1-p1

19. Long-chain acyl-CoA synthetase (18:1(9Z)) (FACOAL181_1)
   ATP + CoA + Octadecenoate (18:1(9Z)) -> AMP + (9Z)-octadecenoyl-coa + Diphosphate  (cytoplasm)
   Genes: AEWQ_100810-t26_1-p1 or AEWQ_100830-t26_1-p1

20. Acyl-CoA: diacylglycerol acyltransferase (18:1(9Z)) (ACOADAGAT18111Z1819Z1819Z)
   1,2-Diacyl-sn-glycerol (1-(11Z)-octadecenoyl,2-(9Z)-octadecenoyl, 18:1(11Z)/18:1(9Z)) + (9Z)-octadecenoyl-coa -> CoA + Triacylglycerol (18:1(11Z)/18:1(9Z)/18:1(9Z))  (cytoplasm)
   Genes: AEWQ_100200-t26_1-p1

21. Triacylglycerol acylhydrolase (18:1(11Z)/18:1(9Z)/18:1(9Z)) (TAGAH18111Z1819Z1819Z)
   H2O + Triacylglycerol (18:1(11Z)/18:1(9Z)/18:1(9Z)) -> 1,2-Diacyl-sn-glycerol (1-(11Z)-octadecenoyl,2-(9Z)-octadecenoyl, 18:1(11Z)/18:1(9Z)) + H+ + Octadecenoate (18:1(9Z))  (cytoplasm)
   Genes: AEWQ_040230-t26_1-p1

22. Acyl-CoA: diacylglycerol acyltransferase (18:1(11Z)) (ACOADAGAT18111Z1819Z18111Z)
   1,2-Diacyl-sn-glycerol (1-(11Z)-octadecenoyl,2-(9Z)-octadecenoyl, 18:1(11Z)/18:1(9Z)) + (11Z)-octadecenoyl-coa -> CoA + Triacylglycerol (18:1(11Z)/18:1(9Z)/18:1(11Z))  (cytoplasm)
   Genes: AEWQ_100200-t26_1-p1

23. Triacylglycerol acylhydrolase (18:1(11Z)/18:1(9Z)/18:1(11Z)) (TAGAH18111Z1819Z18111Z)
   H2O + Triacylglycerol (18:1(11Z)/18:1(9Z)/18:1(11Z)) -> 1,2-Diacyl-sn-glycerol (1-(11Z)-octadecenoyl,2-(9Z)-octadecenoyl, 18:1(11Z)/18:1(9Z)) + H+ + Octadecenoate (n-C18:1)  (cytoplasm)
   Genes: AEWQ_040230-t26_1-p1

24. Acyl-CoA: diacylglycerol acyltransferase (18:4(5Z,9Z,12Z,15Z)) (ACOADAGAT18111Z1819Z1845Z9Z12Z15Z)
   1,2-Diacyl-sn-glycerol (1-(11Z)-octadecenoyl,2-(9Z)-octadecenoyl, 18:1(11Z)/18:1(9Z)) + Coniferonyl-coa -> CoA + Triacylglycerol (18:1(11Z)/18:1(9Z)/18:4(5Z,9Z,12Z,15Z))  (cytoplasm)
   Genes: AEWQ_100200-t26_1-p1

25. Triacylglycerol acylhydrolase (18:1(11Z)/18:1(9Z)/18:4(5Z,9Z,12Z,15Z)) (TAGAH18111Z1819Z1845Z9Z12Z15Z)
   H2O + Triacylglycerol (18:1(11Z)/18:1(9Z)/18:4(5Z,9Z,12Z,15Z)) -> 1,2-Diacyl-sn-glycerol (1-(11Z)-octadecenoyl,2-(9Z)-octadecenoyl, 18:1(11Z)/18:1(9Z)) + Coniferonic acid (18:4(5Z,9Z,12Z,15Z))  (cytoplasm)
   Genes: AEWQ_040230-t26_1-p1

26. Acyl-CoA: diacylglycerol acyltransferase (18:3(5Z,9Z,12Z)) (ACOADAGAT18111Z1819Z1835Z9Z12Z)
   1,2-Diacyl-sn-glycerol (1-(11Z)-octadecenoyl,2-(9Z)-octadecenoyl, 18:1(11Z)/18:1(9Z)) + Pinolenyl-coa -> CoA + Triacylglycerol (18:1(11Z)/18:1(9Z)/18:3(5Z,9Z,12Z))  (cytoplasm)
   Genes: AEWQ_100200-t26_1-p1

27. Triacylglycerol acylhydrolase (18:1(11Z)/18:1(9Z)/18:3(5Z,9Z,12Z)) (TAGAH18111Z1819Z1835Z9Z12Z)
   H2O + Triacylglycerol (18:1(11Z)/18:1(9Z)/18:3(5Z,9Z,12Z)) -> 1,2-Diacyl-sn-glycerol (1-(11Z)-octadecenoyl,2-(9Z)-octadecenoyl, 18:1(11Z)/18:1(9Z)) + H+ + Pinolenic acid (18:3(5Z,9Z,12Z))  (cytoplasm)
   Genes: AEWQ_040230-t26_1-p1

28. Acyl-CoA: diacylglycerol acyltransferase (16:0) (ACOADAGAT18111Z1819Z160)
   1,2-Diacyl-sn-glycerol (1-(11Z)-octadecenoyl,2-(9Z)-octadecenoyl, 18:1(11Z)/18:1(9Z)) + Palmitoyl-CoA (n-C16:0CoA) -> CoA + Triacylglycerol (18:1(11Z)/18:1(9Z)/16:0)  (cytoplasm)
   Genes: AEWQ_100200-t26_1-p1

29. Triacylglycerol acylhydrolase (18:1(11Z)/18:1(9Z)/16:0) (TAGAH18111Z1819Z160)
   H2O + Triacylglycerol (18:1(11Z)/18:1(9Z)/16:0) -> 1,2-Diacyl-sn-glycerol (1-(11Z)-octadecenoyl,2-(9Z)-octadecenoyl, 18:1(11Z)/18:1(9Z)) + H+ + Hexadecanoate (n-C16:0)  (cytoplasm)
   Genes: AEWQ_040230-t26_1-p1

30. Acyl-CoA: diacylglycerol acyltransferase (18:0) (ACOADAGAT18111Z1819Z180)
   1,2-Diacyl-sn-glycerol (1-(11Z)-octadecenoyl,2-(9Z)-octadecenoyl, 18:1(11Z)/18:1(9Z)) + Octadecanoyl-coa -> CoA + Triacylglycerol (18:1(11Z)/18:1(9Z)/18:0)  (cytoplasm)
   Genes: AEWQ_100200-t26_1-p1

31. Triacylglycerol acylhydrolase (18:1(11Z)/18:1(9Z)/18:0) (TAGAH18111Z1819Z180)
   H2O + Triacylglycerol (18:1(11Z)/18:1(9Z)/18:0) -> 1,2-Diacyl-sn-glycerol (1-(11Z)-octadecenoyl,2-(9Z)-octadecenoyl, 18:1(11Z)/18:1(9Z)) + H+ + Octadecanoate (n-C18:0)  (cytoplasm)
   Genes: AEWQ_040230-t26_1-p1

32. 1,2-diacyl-sn-glycerol acylhydrolase (18:1(11Z)/18:1(9Z)) (DAGAH18111Z1819Z)
   1,2-Diacyl-sn-glycerol (1-(11Z)-octadecenoyl,2-(9Z)-octadecenoyl, 18:1(11Z)/18:1(9Z)) + H2O -> H+ + 1-monoacylglycerol (18:1(11Z)) + Octadecenoate (18:1(9Z))  (cytoplasm)
   Genes: AEWQ_040230-t26_1-p1

33. Long-chain acyl-CoA synthetase (18:0) (FACOAL180_1)
   ATP + CoA + Octadecanoate (n-C18:0) -> AMP + Octadecanoyl-coa + Diphosphate  (cytoplasm)
   Genes: AEWQ_100810-t26_1-p1 or AEWQ_100830-t26_1-p1

34. Acyl-CoA: diacylglycerol acyltransferase (18:0) (ACOADAGAT1601819Z180)
   1,2-Diacyl-sn-glycerol (1-hexadecanoyl,2-(9Z)-octadecenoyl, 16:0/18:1(9Z)) + Octadecanoyl-coa -> CoA + Triacylglycerol (16:0/18:1(9Z)/18:0)  (cytoplasm)
   Genes: AEWQ_100200-t26_1-p1

35. Triacylglycerol acylhydrolase (16:0/18:1(9Z)/18:0) (TAGAH1601819Z180)
   H2O + Triacylglycerol (16:0/18:1(9Z)/18:0) -> 1,2-Diacyl-sn-glycerol (1-hexadecanoyl,2-(9Z)-octadecenoyl, 16:0/18:1(9Z)) + H+ + Octadecanoate (n-C18:0)  (cytoplasm)
   Genes: AEWQ_040230-t26_1-p1

36. Acyl-CoA: diacylglycerol acyltransferase (18:1(11Z)) (ACOADAGAT1601819Z18111Z)
   1,2-Diacyl-sn-glycerol (1-hexadecanoyl,2-(9Z)-octadecenoyl, 16:0/18:1(9Z)) + (11Z)-octadecenoyl-coa -> CoA + Triacylglycerol (16:0/18:1(9Z)/18:1(11Z))  (cytoplasm)
   Genes: AEWQ_100200-t26_1-p1

37. Triacylglycerol acylhydrolase (16:0/18:1(9Z)/18:1(11Z)) (TAGAH1601819Z18111Z)
   H2O + Triacylglycerol (16:0/18:1(9Z)/18:1(11Z)) -> 1,2-Diacyl-sn-glycerol (1-hexadecanoyl,2-(9Z)-octadecenoyl, 16:0/18:1(9Z)) + H+ + Octadecenoate (n-C18:1)  (cytoplasm)
   Genes: AEWQ_040230-t26_1-p1

38. Acyl-CoA: diacylglycerol acyltransferase (18:1(9Z)) (ACOADAGAT1601819Z1819Z)
   1,2-Diacyl-sn-glycerol (1-hexadecanoyl,2-(9Z)-octadecenoyl, 16:0/18:1(9Z)) + (9Z)-octadecenoyl-coa -> CoA + Triacylglycerol (16:0/18:1(9Z)/18:1(9Z))  (cytoplasm)
   Genes: AEWQ_100200-t26_1-p1

39. Triacylglycerol acylhydrolase (16:0/18:1(9Z)/18:1(9Z)) (TAGAH1601819Z1819Z)
   H2O + Triacylglycerol (16:0/18:1(9Z)/18:1(9Z)) -> 1,2-Diacyl-sn-glycerol (1-hexadecanoyl,2-(9Z)-octadecenoyl, 16:0/18:1(9Z)) + H+ + Octadecenoate (18:1(9Z))  (cytoplasm)
   Genes: AEWQ_040230-t26_1-p1

40. Acyl-CoA: diacylglycerol acyltransferase (18:3(5Z,9Z,12Z)) (ACOADAGAT1601819Z1835Z9Z12Z)
   1,2-Diacyl-sn-glycerol (1-hexadecanoyl,2-(9Z)-octadecenoyl, 16:0/18:1(9Z)) + Pinolenyl-coa -> CoA + Triacylglycerol (16:0/18:1(9Z)/18:3(5Z,9Z,12Z))  (cytoplasm)
   Genes: AEWQ_100200-t26_1-p1

41. Triacylglycerol acylhydrolase (16:0/18:1(9Z)/18:3(5Z,9Z,12Z)) (TAGAH1601819Z1835Z9Z12Z)
   H2O + Triacylglycerol (16:0/18:1(9Z)/18:3(5Z,9Z,12Z)) -> 1,2-Diacyl-sn-glycerol (1-hexadecanoyl,2-(9Z)-octadecenoyl, 16:0/18:1(9Z)) + H+ + Pinolenic acid (18:3(5Z,9Z,12Z))  (cytoplasm)
   Genes: AEWQ_040230-t26_1-p1

42. Acyl-CoA: diacylglycerol acyltransferase (18:4(5Z,9Z,12Z,15Z)) (ACOADAGAT1601819Z1845Z9Z12Z15Z)
   1,2-Diacyl-sn-glycerol (1-hexadecanoyl,2-(9Z)-octadecenoyl, 16:0/18:1(9Z)) + Coniferonyl-coa -> CoA + Triacylglycerol (16:0/18:1(9Z)/18:4(5Z,9Z,12Z,15Z))  (cytoplasm)
   Genes: AEWQ_100200-t26_1-p1

43. Triacylglycerol acylhydrolase (16:0/18:1(9Z)/18:4(5Z,9Z,12Z,15Z)) (TAGAH1601819Z1845Z9Z12Z15Z)
   H2O + Triacylglycerol (16:0/18:1(9Z)/18:4(5Z,9Z,12Z,15Z)) -> 1,2-Diacyl-sn-glycerol (1-hexadecanoyl,2-(9Z)-octadecenoyl, 16:0/18:1(9Z)) + Coniferonic acid (18:4(5Z,9Z,12Z,15Z))  (cytoplasm)
   Genes: AEWQ_040230-t26_1-p1

44. Acyl-CoA: diacylglycerol acyltransferase (16:0) (ACOADAGAT1601819Z160)
   1,2-Diacyl-sn-glycerol (1-hexadecanoyl,2-(9Z)-octadecenoyl, 16:0/18:1(9Z)) + Palmitoyl-CoA (n-C16:0CoA) -> CoA + Triacylglycerol (16:0/18:1(9Z)/16:0)  (cytoplasm)
   Genes: AEWQ_100200-t26_1-p1

45. Triacylglycerol acylhydrolase (16:0/18:1(9Z)/16:0) (TAGAH1601819Z160)
   H2O + Triacylglycerol (16:0/18:1(9Z)/16:0) -> 1,2-Diacyl-sn-glycerol (1-hexadecanoyl,2-(9Z)-octadecenoyl, 16:0/18:1(9Z)) + H+ + Hexadecanoate (n-C16:0)  (cytoplasm)
   Genes: AEWQ_040230-t26_1-p1

46. 1,2-diacyl-sn-glycerol acylhydrolase (16:0/18:1(9Z)) (DAGAH1601819Z)
   1,2-Diacyl-sn-glycerol (1-hexadecanoyl,2-(9Z)-octadecenoyl, 16:0/18:1(9Z)) + H2O -> H+ + 1-monoacylglycerol (16:0) + Octadecenoate (18:1(9Z))  (cytoplasm)
   Genes: AEWQ_040230-t26_1-p1

47. Glycerol-3-phosphate: acyl-coa acyltransferase (18:0) (G3PAT180_1)
   Glycerol 3-phosphate + Octadecanoyl-coa -> 1-octadecanoyl-sn-glycerol 3-phosphate + CoA  (cytoplasm)
   Genes: AEWQ_100210-t26_1-p1

48. Acyl-CoA: diacylglycerol acyltransferase (18:0) (ACOADAGAT1819Z1819Z180)
   1,2-Diacyl-sn-glycerol (1,2-di-(9Z)-octadecenoyl, 18:1(9Z)/18:1(9Z)) + Octadecanoyl-coa -> CoA + Triacylglycerol (18:1(9Z)/18:1(9Z)/18:0)  (cytoplasm)
   Genes: AEWQ_100200-t26_1-p1

49. Triacylglycerol acylhydrolase (18:1(9Z)/18:1(9Z)/18:0) (TAGAH1819Z1819Z180)
   H2O + Triacylglycerol (18:1(9Z)/18:1(9Z)/18:0) -> 1,2-Diacyl-sn-glycerol (1,2-di-(9Z)-octadecenoyl, 18:1(9Z)/18:1(9Z)) + H+ + Octadecanoate (n-C18:0)  (cytoplasm)
   Genes: AEWQ_040230-t26_1-p1

50. Acyl-CoA: diacylglycerol acyltransferase (18:1(11Z)) (ACOADAGAT1819Z1819Z18111Z)
   1,2-Diacyl-sn-glycerol (1,2-di-(9Z)-octadecenoyl, 18:1(9Z)/18:1(9Z)) + (11Z)-octadecenoyl-coa -> CoA + Triacylglycerol (18:1(9Z)/18:1(9Z)/18:1(11Z))  (cytoplasm)
   Genes: AEWQ_100200-t26_1-p1

51. Triacylglycerol acylhydrolase (18:1(9Z)/18:1(9Z)/18:1(11Z)) (TAGAH1819Z1819Z18111Z)
   H2O + Triacylglycerol (18:1(9Z)/18:1(9Z)/18:1(11Z)) -> 1,2-Diacyl-sn-glycerol (1,2-di-(9Z)-octadecenoyl, 18:1(9Z)/18:1(9Z)) + H+ + Octadecenoate (n-C18:1)  (cytoplasm)
   Genes: AEWQ_040230-t26_1-p1

52. Acyl-CoA: diacylglycerol acyltransferase (18:1(9Z)) (ACOADAGAT1819Z1819Z1819Z)
   1,2-Diacyl-sn-glycerol (1,2-di-(9Z)-octadecenoyl, 18:1(9Z)/18:1(9Z)) + (9Z)-octadecenoyl-coa -> CoA + Triacylglycerol (18:1(9Z)/18:1(9Z)/18:1(9Z))  (cytoplasm)
   Genes: AEWQ_100200-t26_1-p1

53. Triacylglycerol acylhydrolase (18:1(9Z)/18:1(9Z)/18:1(9Z)) (TAGAH1819Z1819Z1819Z)
   H2O + Triacylglycerol (18:1(9Z)/18:1(9Z)/18:1(9Z)) -> 1,2-Diacyl-sn-glycerol (1,2-di-(9Z)-octadecenoyl, 18:1(9Z)/18:1(9Z)) + H+ + Octadecenoate (18:1(9Z))  (cytoplasm)
   Genes: AEWQ_040230-t26_1-p1

54. Acyl-CoA: diacylglycerol acyltransferase (18:3(5Z,9Z,12Z)) (ACOADAGAT1819Z1819Z1835Z9Z12Z)
   1,2-Diacyl-sn-glycerol (1,2-di-(9Z)-octadecenoyl, 18:1(9Z)/18:1(9Z)) + Pinolenyl-coa -> CoA + Triacylglycerol (18:1(9Z)/18:1(9Z)/18:3(5Z,9Z,12Z))  (cytoplasm)
   Genes: AEWQ_100200-t26_1-p1

55. Triacylglycerol acylhydrolase (18:1(9Z)/18:1(9Z)/18:3(5Z,9Z,12Z)) (TAGAH1819Z1819Z1835Z9Z12Z)
   H2O + Triacylglycerol (18:1(9Z)/18:1(9Z)/18:3(5Z,9Z,12Z)) -> 1,2-Diacyl-sn-glycerol (1,2-di-(9Z)-octadecenoyl, 18:1(9Z)/18:1(9Z)) + H+ + Pinolenic acid (18:3(5Z,9Z,12Z))  (cytoplasm)
   Genes: AEWQ_040230-t26_1-p1

56. Acyl-CoA: diacylglycerol acyltransferase (16:0) (ACOADAGAT1819Z1819Z160)
   1,2-Diacyl-sn-glycerol (1,2-di-(9Z)-octadecenoyl, 18:1(9Z)/18:1(9Z)) + Palmitoyl-CoA (n-C16:0CoA) -> CoA + Triacylglycerol (18:1(9Z)/18:1(9Z)/16:0)  (cytoplasm)
   Genes: AEWQ_100200-t26_1-p1

57. Triacylglycerol acylhydrolase (18:1(9Z)/18:1(9Z)/16:0) (TAGAH1819Z1819Z160)
   H2O + Triacylglycerol (18:1(9Z)/18:1(9Z)/16:0) -> 1,2-Diacyl-sn-glycerol (1,2-di-(9Z)-octadecenoyl, 18:1(9Z)/18:1(9Z)) + H+ + Hexadecanoate (n-C16:0)  (cytoplasm)
   Genes: AEWQ_040230-t26_1-p1

58. Acyl-CoA: diacylglycerol acyltransferase (18:4(5Z,9Z,12Z,15Z)) (ACOADAGAT1819Z1819Z1845Z9Z12Z15Z)
   1,2-Diacyl-sn-glycerol (1,2-di-(9Z)-octadecenoyl, 18:1(9Z)/18:1(9Z)) + Coniferonyl-coa -> CoA + Triacylglycerol (18:1(9Z)/18:1(9Z)/18:4(5Z,9Z,12Z,15Z))  (cytoplasm)
   Genes: AEWQ_100200-t26_1-p1

59. Triacylglycerol acylhydrolase (18:1(9Z)/18:1(9Z)/18:4(5Z,9Z,12Z,15Z)) (TAGAH1819Z1819Z1845Z9Z12Z15Z)
   H2O + Triacylglycerol (18:1(9Z)/18:1(9Z)/18:4(5Z,9Z,12Z,15Z)) -> 1,2-Diacyl-sn-glycerol (1,2-di-(9Z)-octadecenoyl, 18:1(9Z)/18:1(9Z)) + Coniferonic acid (18:4(5Z,9Z,12Z,15Z))  (cytoplasm)
   Genes: AEWQ_040230-t26_1-p1

60. 1,2-diacyl-sn-glycerol acylhydrolase (18:1(9Z)/18:1(9Z)) (DAGAH1819Z1819Z)
   1,2-Diacyl-sn-glycerol (1,2-di-(9Z)-octadecenoyl, 18:1(9Z)/18:1(9Z)) + H2O -> H+ + 1-monoacylglycerol (18:1(9Z)) + Octadecenoate (18:1(9Z))  (cytoplasm)
   Genes: AEWQ_040230-t26_1-p1

61. Acyl-CoA: diacylglycerol acyltransferase (18:0) (ACOADAGAT18111Z18111Z180)
   1,2-Diacyl-sn-glycerol (1,2-di-(11Z)-octadecenoyl, 18:1(11Z)/18:1(11Z)) + Octadecanoyl-coa -> CoA + Triacylglycerol (18:1(11Z)/18:1(11Z)/18:0)  (cytoplasm)
   Genes: AEWQ_100200-t26_1-p1

62. Triacylglycerol acylhydrolase (18:1(11Z)/18:1(11Z)/18:0) (TAGAH18111Z18111Z180)
   H2O + Triacylglycerol (18:1(11Z)/18:1(11Z)/18:0) -> 1,2-Diacyl-sn-glycerol (1,2-di-(11Z)-octadecenoyl, 18:1(11Z)/18:1(11Z)) + H+ + Octadecanoate (n-C18:0)  (cytoplasm)
   Genes: AEWQ_040230-t26_1-p1

63. Acyl-CoA: diacylglycerol acyltransferase (16:0) (ACOADAGAT18111Z18111Z160)
   1,2-Diacyl-sn-glycerol (1,2-di-(11Z)-octadecenoyl, 18:1(11Z)/18:1(11Z)) + Palmitoyl-CoA (n-C16:0CoA) -> CoA + Triacylglycerol (18:1(11Z)/18:1(11Z)/16:0)  (cytoplasm)
   Genes: AEWQ_100200-t26_1-p1

64. Triacylglycerol acylhydrolase (18:1(11Z)/18:1(11Z)/16:0) (TAGAH18111Z18111Z160)
   H2O + Triacylglycerol (18:1(11Z)/18:1(11Z)/16:0) -> 1,2-Diacyl-sn-glycerol (1,2-di-(11Z)-octadecenoyl, 18:1(11Z)/18:1(11Z)) + H+ + Hexadecanoate (n-C16:0)  (cytoplasm)
   Genes: AEWQ_040230-t26_1-p1

65. 1,2-diacyl-sn-glycerol acylhydrolase (18:1(11Z)/18:1(11Z)) (DAGAH18111Z18111Z)
   1,2-Diacyl-sn-glycerol (1,2-di-(11Z)-octadecenoyl, 18:1(11Z)/18:1(11Z)) + H2O -> H+ + 1-monoacylglycerol (18:1(11Z)) + Octadecenoate (n-C18:1)  (cytoplasm)
   Genes: AEWQ_040230-t26_1-p1

66. Acyl-CoA: diacylglycerol acyltransferase (18:1(9Z)) (ACOADAGAT18111Z18111Z1819Z)
   1,2-Diacyl-sn-glycerol (1,2-di-(11Z)-octadecenoyl, 18:1(11Z)/18:1(11Z)) + (9Z)-octadecenoyl-coa -> CoA + Triacylglycerol (18:1(11Z)/18:1(11Z)/18:1(9Z))  (cytoplasm)
   Genes: AEWQ_100200-t26_1-p1

67. Triacylglycerol acylhydrolase (18:1(11Z)/18:1(11Z)/18:1(9Z)) (TAGAH18111Z18111Z1819Z)
   H2O + Triacylglycerol (18:1(11Z)/18:1(11Z)/18:1(9Z)) -> 1,2-Diacyl-sn-glycerol (1,2-di-(11Z)-octadecenoyl, 18:1(11Z)/18:1(11Z)) + H+ + Octadecenoate (18:1(9Z))  (cytoplasm)
   Genes: AEWQ_040230-t26_1-p1

68. Acyl-CoA: diacylglycerol acyltransferase (18:4(5Z,9Z,12Z,15Z)) (ACOADAGAT18111Z18111Z1845Z9Z12Z15Z)
   1,2-Diacyl-sn-glycerol (1,2-di-(11Z)-octadecenoyl, 18:1(11Z)/18:1(11Z)) + Coniferonyl-coa -> CoA + Triacylglycerol (18:1(11Z)/18:1(11Z)/18:4(5Z,9Z,12Z,15Z))  (cytoplasm)
   Genes: AEWQ_100200-t26_1-p1

69. Triacylglycerol acylhydrolase (18:1(11Z)/18:1(11Z)/18:4(5Z,9Z,12Z,15Z)) (TAGAH18111Z18111Z1845Z9Z12Z15Z)
   H2O + Triacylglycerol (18:1(11Z)/18:1(11Z)/18:4(5Z,9Z,12Z,15Z)) -> 1,2-Diacyl-sn-glycerol (1,2-di-(11Z)-octadecenoyl, 18:1(11Z)/18:1(11Z)) + Coniferonic acid (18:4(5Z,9Z,12Z,15Z))  (cytoplasm)
   Genes: AEWQ_040230-t26_1-p1

70. Acyl-CoA: diacylglycerol acyltransferase (18:1(11Z)) (ACOADAGAT18111Z18111Z18111Z)
   1,2-Diacyl-sn-glycerol (1,2-di-(11Z)-octadecenoyl, 18:1(11Z)/18:1(11Z)) + (11Z)-octadecenoyl-coa -> CoA + Triacylglycerol (18:1(11Z)/18:1(11Z)/18:1(11Z))  (cytoplasm)
   Genes: AEWQ_100200-t26_1-p1

71. Triacylglycerol acylhydrolase (18:1(11Z)/18:1(11Z)/18:1(11Z)) (TAGAH18111Z18111Z18111Z)
   H2O + Triacylglycerol (18:1(11Z)/18:1(11Z)/18:1(11Z)) -> 1,2-Diacyl-sn-glycerol (1,2-di-(11Z)-octadecenoyl, 18:1(11Z)/18:1(11Z)) + H+ + Octadecenoate (n-C18:1)  (cytoplasm)
   Genes: AEWQ_040230-t26_1-p1

72. Acyl-CoA: diacylglycerol acyltransferase (18:3(5Z,9Z,12Z)) (ACOADAGAT18111Z18111Z1835Z9Z12Z)
   1,2-Diacyl-sn-glycerol (1,2-di-(11Z)-octadecenoyl, 18:1(11Z)/18:1(11Z)) + Pinolenyl-coa -> CoA + Triacylglycerol (18:1(11Z)/18:1(11Z)/18:3(5Z,9Z,12Z))  (cytoplasm)
   Genes: AEWQ_100200-t26_1-p1

73. Triacylglycerol acylhydrolase (18:1(11Z)/18:1(11Z)/18:3(5Z,9Z,12Z)) (TAGAH18111Z18111Z1835Z9Z12Z)
   H2O + Triacylglycerol (18:1(11Z)/18:1(11Z)/18:3(5Z,9Z,12Z)) -> 1,2-Diacyl-sn-glycerol (1,2-di-(11Z)-octadecenoyl, 18:1(11Z)/18:1(11Z)) + H+ + Pinolenic acid (18:3(5Z,9Z,12Z))  (cytoplasm)
   Genes: AEWQ_040230-t26_1-p1

74. Acyl-CoA: diacylglycerol acyltransferase (18:0) (ACOADAGAT1819Z18111Z180)
   1,2-Diacyl-sn-glycerol (1-(9Z)-octadecenoyl,2-(11Z)-octadecenoyl, 18:1(9Z)/18:1(11Z)) + Octadecanoyl-coa -> CoA + Triacylglycerol (18:1(9Z)/18:1(11Z)/18:0)  (cytoplasm)
   Genes: AEWQ_100200-t26_1-p1

75. Triacylglycerol acylhydrolase (18:1(9Z)/18:1(11Z)/18:0) (TAGAH1819Z18111Z180)
   H2O + Triacylglycerol (18:1(9Z)/18:1(11Z)/18:0) -> 1,2-Diacyl-sn-glycerol (1-(9Z)-octadecenoyl,2-(11Z)-octadecenoyl, 18:1(9Z)/18:1(11Z)) + H+ + Octadecanoate (n-C18:0)  (cytoplasm)
   Genes: AEWQ_040230-t26_1-p1

76. Acyl-CoA: diacylglycerol acyltransferase (18:4(5Z,9Z,12Z,15Z)) (ACOADAGAT1819Z18111Z1845Z9Z12Z15Z)
   1,2-Diacyl-sn-glycerol (1-(9Z)-octadecenoyl,2-(11Z)-octadecenoyl, 18:1(9Z)/18:1(11Z)) + Coniferonyl-coa -> CoA + Triacylglycerol (18:1(9Z)/18:1(11Z)/18:4(5Z,9Z,12Z,15Z))  (cytoplasm)
   Genes: AEWQ_100200-t26_1-p1

77. Triacylglycerol acylhydrolase (18:1(9Z)/18:1(11Z)/18:4(5Z,9Z,12Z,15Z)) (TAGAH1819Z18111Z1845Z9Z12Z15Z)
   H2O + Triacylglycerol (18:1(9Z)/18:1(11Z)/18:4(5Z,9Z,12Z,15Z)) -> 1,2-Diacyl-sn-glycerol (1-(9Z)-octadecenoyl,2-(11Z)-octadecenoyl, 18:1(9Z)/18:1(11Z)) + Coniferonic acid (18:4(5Z,9Z,12Z,15Z))  (cytoplasm)
   Genes: AEWQ_040230-t26_1-p1

78. Acyl-CoA: diacylglycerol acyltransferase (18:1(9Z)) (ACOADAGAT1819Z18111Z1819Z)
   1,2-Diacyl-sn-glycerol (1-(9Z)-octadecenoyl,2-(11Z)-octadecenoyl, 18:1(9Z)/18:1(11Z)) + (9Z)-octadecenoyl-coa -> CoA + Triacylglycerol (18:1(9Z)/18:1(11Z)/18:1(9Z))  (cytoplasm)
   Genes: AEWQ_100200-t26_1-p1

79. Triacylglycerol acylhydrolase (18:1(9Z)/18:1(11Z)/18:1(9Z)) (TAGAH1819Z18111Z1819Z)
   H2O + Triacylglycerol (18:1(9Z)/18:1(11Z)/18:1(9Z)) -> 1,2-Diacyl-sn-glycerol (1-(9Z)-octadecenoyl,2-(11Z)-octadecenoyl, 18:1(9Z)/18:1(11Z)) + H+ + Octadecenoate (18:1(9Z))  (cytoplasm)
   Genes: AEWQ_040230-t26_1-p1

80. Acyl-CoA: diacylglycerol acyltransferase (18:3(5Z,9Z,12Z)) (ACOADAGAT1819Z18111Z1835Z9Z12Z)
   1,2-Diacyl-sn-glycerol (1-(9Z)-octadecenoyl,2-(11Z)-octadecenoyl, 18:1(9Z)/18:1(11Z)) + Pinolenyl-coa -> CoA + Triacylglycerol (18:1(9Z)/18:1(11Z)/18:3(5Z,9Z,12Z))  (cytoplasm)
   Genes: AEWQ_100200-t26_1-p1

81. Triacylglycerol acylhydrolase (18:1(9Z)/18:1(11Z)/18:3(5Z,9Z,12Z)) (TAGAH1819Z18111Z1835Z9Z12Z)
   H2O + Triacylglycerol (18:1(9Z)/18:1(11Z)/18:3(5Z,9Z,12Z)) -> 1,2-Diacyl-sn-glycerol (1-(9Z)-octadecenoyl,2-(11Z)-octadecenoyl, 18:1(9Z)/18:1(11Z)) + H+ + Pinolenic acid (18:3(5Z,9Z,12Z))  (cytoplasm)
   Genes: AEWQ_040230-t26_1-p1

82. 1,2-diacyl-sn-glycerol acylhydrolase (18:1(9Z)/18:1(11Z)) (DAGAH1819Z18111Z)
   1,2-Diacyl-sn-glycerol (1-(9Z)-octadecenoyl,2-(11Z)-octadecenoyl, 18:1(9Z)/18:1(11Z)) + H2O -> H+ + 1-monoacylglycerol (18:1(9Z)) + Octadecenoate (n-C18:1)  (cytoplasm)
   Genes: AEWQ_040230-t26_1-p1

83. Acyl-CoA: diacylglycerol acyltransferase (16:0) (ACOADAGAT1819Z18111Z160)
   1,2-Diacyl-sn-glycerol (1-(9Z)-octadecenoyl,2-(11Z)-octadecenoyl, 18:1(9Z)/18:1(11Z)) + Palmitoyl-CoA (n-C16:0CoA) -> CoA + Triacylglycerol (18:1(9Z)/18:1(11Z)/16:0)  (cytoplasm)
   Genes: AEWQ_100200-t26_1-p1

84. Triacylglycerol acylhydrolase (18:1(9Z)/18:1(11Z)/16:0) (TAGAH1819Z18111Z160)
   H2O + Triacylglycerol (18:1(9Z)/18:1(11Z)/16:0) -> 1,2-Diacyl-sn-glycerol (1-(9Z)-octadecenoyl,2-(11Z)-octadecenoyl, 18:1(9Z)/18:1(11Z)) + H+ + Hexadecanoate (n-C16:0)  (cytoplasm)
   Genes: AEWQ_040230-t26_1-p1

85. Acyl-CoA: diacylglycerol acyltransferase (18:1(11Z)) (ACOADAGAT1819Z18111Z18111Z)
   1,2-Diacyl-sn-glycerol (1-(9Z)-octadecenoyl,2-(11Z)-octadecenoyl, 18:1(9Z)/18:1(11Z)) + (11Z)-octadecenoyl-coa -> CoA + Triacylglycerol (18:1(9Z)/18:1(11Z)/18:1(11Z))  (cytoplasm)
   Genes: AEWQ_100200-t26_1-p1

86. Triacylglycerol acylhydrolase (18:1(9Z)/18:1(11Z)/18:1(11Z)) (TAGAH1819Z18111Z18111Z)
   H2O + Triacylglycerol (18:1(9Z)/18:1(11Z)/18:1(11Z)) -> 1,2-Diacyl-sn-glycerol (1-(9Z)-octadecenoyl,2-(11Z)-octadecenoyl, 18:1(9Z)/18:1(11Z)) + H+ + Octadecenoate (n-C18:1)  (cytoplasm)
   Genes: AEWQ_040230-t26_1-p1

87. Acyl-CoA: diacylglycerol acyltransferase (18:0) (ACOADAGAT1801819Z180)
   1,2-Diacyl-sn-glycerol (1-octadecanoyl,2-(9Z)-octadecenoyl, 18:0/18:1(9Z)) + Octadecanoyl-coa -> CoA + Triacylglycerol (18:0/18:1(9Z)/18:0)  (cytoplasm)
   Genes: AEWQ_100200-t26_1-p1

88. Triacylglycerol acylhydrolase (18:0/18:1(9Z)/18:0) (TAGAH1801819Z180)
   H2O + Triacylglycerol (18:0/18:1(9Z)/18:0) -> 1,2-Diacyl-sn-glycerol (1-octadecanoyl,2-(9Z)-octadecenoyl, 18:0/18:1(9Z)) + H+ + Octadecanoate (n-C18:0)  (cytoplasm)
   Genes: AEWQ_040230-t26_1-p1

89. Acyl-CoA: diacylglycerol acyltransferase (16:0) (ACOADAGAT1801819Z160)
   1,2-Diacyl-sn-glycerol (1-octadecanoyl,2-(9Z)-octadecenoyl, 18:0/18:1(9Z)) + Palmitoyl-CoA (n-C16:0CoA) -> CoA + Triacylglycerol (18:0/18:1(9Z)/16:0)  (cytoplasm)
   Genes: AEWQ_100200-t26_1-p1

90. Triacylglycerol acylhydrolase (18:0/18:1(9Z)/16:0) (TAGAH1801819Z160)
   H2O + Triacylglycerol (18:0/18:1(9Z)/16:0) -> 1,2-Diacyl-sn-glycerol (1-octadecanoyl,2-(9Z)-octadecenoyl, 18:0/18:1(9Z)) + H+ + Hexadecanoate (n-C16:0)  (cytoplasm)
   Genes: AEWQ_040230-t26_1-p1

91. Acyl-CoA: diacylglycerol acyltransferase (18:1(9Z)) (ACOADAGAT1801819Z1819Z)
   1,2-Diacyl-sn-glycerol (1-octadecanoyl,2-(9Z)-octadecenoyl, 18:0/18:1(9Z)) + (9Z)-octadecenoyl-coa -> CoA + Triacylglycerol (18:0/18:1(9Z)/18:1(9Z))  (cytoplasm)
   Genes: AEWQ_100200-t26_1-p1

92. Triacylglycerol acylhydrolase (18:0/18:1(9Z)/18:1(9Z)) (TAGAH1801819Z1819Z)
   H2O + Triacylglycerol (18:0/18:1(9Z)/18:1(9Z)) -> 1,2-Diacyl-sn-glycerol (1-octadecanoyl,2-(9Z)-octadecenoyl, 18:0/18:1(9Z)) + H+ + Octadecenoate (18:1(9Z))  (cytoplasm)
   Genes: AEWQ_040230-t26_1-p1

93. Acyl-CoA: diacylglycerol acyltransferase (18:3(5Z,9Z,12Z)) (ACOADAGAT1801819Z1835Z9Z12Z)
   1,2-Diacyl-sn-glycerol (1-octadecanoyl,2-(9Z)-octadecenoyl, 18:0/18:1(9Z)) + Pinolenyl-coa -> CoA + Triacylglycerol (18:0/18:1(9Z)/18:3(5Z,9Z,12Z))  (cytoplasm)
   Genes: AEWQ_100200-t26_1-p1

94. Triacylglycerol acylhydrolase (18:0/18:1(9Z)/18:3(5Z,9Z,12Z)) (TAGAH1801819Z1835Z9Z12Z)
   H2O + Triacylglycerol (18:0/18:1(9Z)/18:3(5Z,9Z,12Z)) -> 1,2-Diacyl-sn-glycerol (1-octadecanoyl,2-(9Z)-octadecenoyl, 18:0/18:1(9Z)) + H+ + Pinolenic acid (18:3(5Z,9Z,12Z))  (cytoplasm)
   Genes: AEWQ_040230-t26_1-p1

95. Glycerol-3-phosphate: acyl-coa acyltransferase (18:1(9Z)) (G3PAT1819Z)
   Glycerol 3-phosphate + (9Z)-octadecenoyl-coa -> 1-octadec-9-enoyl-sn-glycerol 3-phosphate + CoA  (cytoplasm)
   Genes: AEWQ_100210-t26_1-p1

96. Glycerol-3-phosphate: acyl-coa acyltransferase (18:1(11Z)) (G3PAT181_1)
   Glycerol 3-phosphate + (11Z)-octadecenoyl-coa -> 1-octadec-11-enoyl-sn-glycerol 3-phosphate + CoA  (cytoplasm)
   Genes: AEWQ_100210-t26_1-p1

97. Acyl-CoA: diacylglycerol acyltransferase (18:4(5Z,9Z,12Z,15Z)) (ACOADAGAT16018111Z1845Z9Z12Z15Z)
   1,2-Diacyl-sn-glycerol (1-hexadecanoyl,2-(11Z)-octadecenoyl, 16:0/18:1(11Z)) + Coniferonyl-coa -> CoA + Triacylglycerol (16:0/18:1(11Z)/18:4(5Z,9Z,12Z,15Z))  (cytoplasm)
   Genes: AEWQ_100200-t26_1-p1

98. Triacylglycerol acylhydrolase (16:0/18:1(11Z)/18:4(5Z,9Z,12Z,15Z)) (TAGAH16018111Z1845Z9Z12Z15Z)
   H2O + Triacylglycerol (16:0/18:1(11Z)/18:4(5Z,9Z,12Z,15Z)) -> 1,2-Diacyl-sn-glycerol (1-hexadecanoyl,2-(11Z)-octadecenoyl, 16:0/18:1(11Z)) + Coniferonic acid (18:4(5Z,9Z,12Z,15Z))  (cytoplasm)
   Genes: AEWQ_040230-t26_1-p1

99. Acyl-CoA: diacylglycerol acyltransferase (16:0) (ACOADAGAT16018111Z160)
   1,2-Diacyl-sn-glycerol (1-hexadecanoyl,2-(11Z)-octadecenoyl, 16:0/18:1(11Z)) + Palmitoyl-CoA (n-C16:0CoA) -> CoA + Triacylglycerol (16:0/18:1(11Z)/16:0)  (cytoplasm)
   Genes: AEWQ_100200-t26_1-p1

100. Triacylglycerol acylhydrolase (16:0/18:1(11Z)/16:0) (TAGAH16018111Z160)
   H2O + Triacylglycerol (16:0/18:1(11Z)/16:0) -> 1,2-Diacyl-sn-glycerol (1-hexadecanoyl,2-(11Z)-octadecenoyl, 16:0/18:1(11Z)) + H+ + Hexadecanoate (n-C16:0)  (cytoplasm)
   Genes: AEWQ_040230-t26_1-p1